filtered-Reactions.tbl (DriesClose/Validation-PaRMMoSaHN): (S)-propane-1,2-diol degradation
Organism: an organism or community that the file does not name
19 reactions and 12 genes.

reaction | equation | compartment | EC | gene rule | PMID
Ethanol:NAD+ oxidoreductase | NAD + Ethanol <=> H+ + NADH + Acetaldehyde | cytosol | 1.1.1.1 | HFBJIN_01535 or HFBJIN_08875 or HFBJIN_11365 | -
propanoyl-CoA:phosphate propanoyltransferase | Phosphate + Propionyl-CoA <=> CoA + Propionyl phosphate | cytosol | 2.3.1.222 | HFBJIN_06550 | -
Glycerol:NAD+ oxidoreductase | NAD + Glycerol <=> H+ + NADH + D-Glyceraldehyde | cytosol | 1.1.1.1 | HFBJIN_01535 or HFBJIN_08875 or HFBJIN_09995 or HFBJIN_11365 or HFBJIN_12605 or HFBJIN_20295 | -
Retinol:NAD+ oxidoreductase | NAD + Retinol <=> H+ + NADH + Retinal | cytosol | 1.1.1.1 | HFBJIN_01535 or HFBJIN_08875 or HFBJIN_11365 | -
Propane-1,3-diol:NAD+ 1-oxidoreductase | H+ + NADH + Propanal <=> NAD + Optal | cytosol | 1.1.1.1 | HFBJIN_01535 or HFBJIN_08875 or HFBJIN_10130 or HFBJIN_11365 | -
Phenylethylalcohol:NAD+ oxidoreductase | NAD + 2-phenylethanol <=> H+ + NADH + alpha-Tolualdehyde | cytosol | 1.1.1.1 | HFBJIN_01535 or HFBJIN_08875 or HFBJIN_11365 | -
ATP:branched-chain-fatty-acid 1-phosphotransferase | H+ + ATP + Isobutyrate <=> ADP + 2-Methylpropionyl phosphate | cytosol | 2.7.2.7, 2.7.2.1, 2.7.2.15, 2.7.2.14 | HFBJIN_01215 or HFBJIN_06555 or HFBJIN_20485 or HFBJIN_23415 | -
4-Hydroxyphenylethanol:NAD+ oxidoreductase | NAD + Tyrosol <=> H+ + NADH + 4-Hydroxyphenylacetaldehyde | cytosol | 1.1.1.1 | HFBJIN_01535 or HFBJIN_08875 or HFBJIN_11365 | -
rxn03282 | NAD + 5beta-Cholestane-3alpha,7alpha,26-triol <=> H+ + NADH + 3alpha,7alpha-Dihydroxy-5beta-cholestan-26-al | cytosol | 1.1.1.1 | HFBJIN_01535 or HFBJIN_08875 or HFBJIN_11365 | -
3,4-Dihydroxyphenylethyleneglycol:NAD+ oxidoreductase | NAD + 3,4-Dihydroxyphenylethyleneglycol <=> H+ + NADH + 3,4-Dihydroxymandelaldehyde | cytosol | 1.1.1.1 | HFBJIN_01535 or HFBJIN_08875 or HFBJIN_11365 | -
3-Methylbutanol:NAD(P) oxidoreductase | NAD + Isoamyl alcohol <=> H+ + NADH + 3-Methylbutanal | cytosol | 1.1.1.1 | HFBJIN_01535 or HFBJIN_08875 or HFBJIN_11365 | -
1-hydroxymethylnaphthalene:NAD+ oxidoreductase | NAD + 1-Naphthalenemethanol <=> H+ + NADH + 1-Naphthaldehyde | cytosol | 1.1.1.1 | HFBJIN_01535 or HFBJIN_08875 or HFBJIN_11365 | -
(2-naphthyl)methanol:NAD+ oxidoreductase | NAD + (2-Naphthyl)methanol <=> H+ + NADH + 2-Naphthaldehyde | cytosol | 1.1.1.1 | HFBJIN_01535 or HFBJIN_08875 or HFBJIN_11365 | -
Trichloroethanol:NAD+ oxidoreductase | H+ + NADH + Chloral hydrate => H2O + NAD + Trichloroethanol | cytosol | 1.1.1.1 | HFBJIN_01535 or HFBJIN_08875 or HFBJIN_11365 | -
alcophosphamide:NAD+ oxidoreductase | H+ + NADH + Aldophosphamide <=> NAD + Alcophosphamide | cytosol | 1.1.1.1 | HFBJIN_01535 or HFBJIN_08875 or HFBJIN_11365 | -
2-phenyl-1,3-propanediol monocarbamate:NAD+ oxidoreductase | NAD + 2-Phenyl-1,3-propanediol monocarbamate <=> H+ + NADH + 3-Carbamoyl-2-phenylpropionaldehyde | cytosol | 1.1.1.1 | HFBJIN_01535 or HFBJIN_08875 or HFBJIN_11365 | -
4-hydroxy-5-phenyltetrahydro-1,3-oxazin-2-one:NAD+ oxidoreductase | NAD + 4-Hydroxy-5-phenyltetrahydro-1,3-oxazin-2-one <=> H+ + NADH + 5-Phenyl-1,3-oxazinane-2,4-dione | cytosol | 1.1.1.1 | HFBJIN_01535 or HFBJIN_08875 or HFBJIN_11365 | -
trans-3-Chloro-2-propene-1-ol:NAD+ oxidoreductase | NAD + trans-3-Chloro-2-propene-1-ol <=> H+ + NADH + 3-Chloroallyl aldehyde | cytosol | 1.1.1.1 | HFBJIN_01535 or HFBJIN_08875 or HFBJIN_11365 | -
cis-3-Chloro-2-propene-1-ol:NAD+ oxidoreductase | NAD + cis-3-Chloro-2-propene-1-ol <=> H+ + NADH + cis-3-Chloroallyl aldehyde | cytosol | 1.1.1.1 | HFBJIN_01535 or HFBJIN_08875 or HFBJIN_11365 | -